# Cardiolipin Biosynthesis CL(18:2(9Z,12Z)/18:2(9Z,12Z)/16:0/20:5(5Z,8Z,11Z,14Z,17Z)) (SMP0217628)

Organism: Homo sapiens
Category: Metabolite Pathway / Metabolic

## Summary
Cardiolipin (CL) is an important component of the inner mitochondrial membrane where it constitutes about 20% of the total lipid composition. It is essential for the optimal function of numerous enzymes that are involved in mitochondrial energy metabolism (Wikipedia). Cardiolipin biosynthesis occurs mainly in the mitochondria, but there also exists an alternative synthesis route for CDP-diacylglycerol that takes place in the endoplasmic reticulum. This second route may supplement this pathway. All membrane-localized enzymes are coloured dark green in the image. First, dihydroxyacetone phosphate (or glycerone phosphate) from glycolysis is used by the cytosolic enzyme glycerol-3-phosphate dehydrogenase [NAD(+)] to synthesize sn-glycerol 3-phosphate. Second, the mitochondrial outer membrane enzyme glycerol-3-phosphate acyltransferase esterifies an acyl-group to the sn-1 position of sn-glycerol 3-phosphate to form 1-acyl-sn-glycerol 3-phosphate (lysophosphatidic acid or LPA). Third, the enzyme 1-acyl-sn-glycerol-3-phosphate acyltransferase converts LPA into phosphatidic acid (PA or 1,2-diacyl-sn-glycerol 3-phosphate) by esterifying an acyl-group to the sn-2 position of the glycerol backbone. PA is then transferred to the inner mitochondrial membrane to continue cardiolipin synthesis. Fourth, magnesium-dependent phosphatidate cytidylyltransferase catalyzes the conversion of PA into CDP-diacylglycerol. Fifth, CDP-diacylglycerol--glycerol-3-phosphate 3-phosphatidyltransferase synthesizes phosphatidylglycerophosphate (PGP). Sixth, phosphatidylglycerophosphatase and protein-tyrosine phosphatase dephosphorylates PGP to form phosphatidylglycerol (PG). Last, cardiolipin synthase catalyzes the synthesis of cardiolipin by transferring a phosphatidyl group from a second CDP-diacylglycerol to PG. It requires a divalent metal cation cofactor.

## References
PMID 16678169, PMID 21173190, PMID 22409430, PMID 18238778, PMID 16460752, PMID 24549054, PMID 7772607, PMID 14702039, PMID 17974005